AGORA2 Salmonella enterica subsp enterica serovar Enteritidis str CDC 2010K 0968: Glycerophospholipid metabolism (part 2 of 2)
Organism: Salmonella enterica subsp enterica serovar Enteritidis str CDC 2010K 0968
189 reactions and 26 genes.

reaction | equation | compartment | EC | gene rule | PMID
PGSAAI17: anteisoheptadecanoyl-CDPdiacylglycerolsn-glycerol-3-phosphate 3-phosphatidyltransferase | CDP-1,2-dianteisoheptadecanoylglycerol (14-methyl-hexadecanoyl, anteiso-C17) + Glycerol 3-phosphate => CMP + H+ + Phosphatidylglycerophosphate (14-methyl-hexadecanoyl, anteiso-C17) | cytosol | 2.7.8.5 | SEEE0968_RS15105 | -
PGPPAI17: anteisoheptadecanoyl-Phosphatidylglycerophosphate phosphohydrolase | H2O + Phosphatidylglycerophosphate (14-methyl-hexadecanoyl, anteiso-C17) => Phosphatidylglycerol (14-methyl-hexadecanoyl, anteiso-C17) + phosphate | cytosol | 3.1.3.27 | SEEE0968_RS18550 or SEEE0968_RS13755 | -
PSSAAI17: anteisoheptadecanoyl-CDPdiacylglycerol-serine O-phosphatidyltransferase | CDP-1,2-dianteisoheptadecanoylglycerol (14-methyl-hexadecanoyl, anteiso-C17) + L-serine => CMP + H+ + Phosphatidylserine (14-methyl-hexadecanoyl, anteiso-C17) | cytosol | 2.7.8.8 | SEEE0968_RS07480 | -
PSDAI17: anteisoheptadecanoyl-phosphatidylserine decarboxylase | H+ + Phosphatidylserine (14-methyl-hexadecanoyl, anteiso-C17) => CO2 + Phosphatidylethanolamine (14-methyl-hexadecanoyl, anteiso-C17) | cytosol | 4.1.1.65 | SEEE0968_RS21845 | -
G3PATI14: isotetradecanoyl-glycerol-3-phosphate O-acyltransferase | Glycerol 3-phosphate + H+ + fa1coa,Iso-C14:0 CoA Isotetradecanoyl-CoA => 1-isotetradecanoyl-sn-glycerol 3-phosphate (12-methyl-tridecanoyl, iso-C14) + CoA | cytosol | 2.3.1.15 | SEEE0968_RS22415 or (SEEE0968_RS04800 and SEEE0968_RS10955) | -
ACOAAGPATI14: isotetradecanoyl-1-acylglycerol-3-phosphate O-acyltransferase | 1-isotetradecanoyl-sn-glycerol 3-phosphate (12-methyl-tridecanoyl, iso-C14) + fa1coa,Iso-C14:0 CoA Isotetradecanoyl-CoA => CoA + H+ + 1,2-diisotetradecanoyl-sn-glycerol 3-phosphate (12-methyl-tridecanoyl, iso-C14) | cytosol | 2.3.1.51 | SEEE0968_RS04970 | -
DASYNI14: isotetradecanoyl-phosphatidate cytidylyltransferase | CTP + H+ + 1,2-diisotetradecanoyl-sn-glycerol 3-phosphate (12-methyl-tridecanoyl, iso-C14) => CDP-1,2-diisotetradecanoylglycerol (12-methyl-tridecanoyl, iso-C14) + Diphosphate | cytosol | 2.7.7.41 | SEEE0968_RS19465 | -
PGSAI14: isotetradecanoyl-CDPdiacylglycerolsn-glycerol-3-phosphate 3-phosphatidyltransferase | CDP-1,2-diisotetradecanoylglycerol (12-methyl-tridecanoyl, iso-C14) + Glycerol 3-phosphate => CMP + H+ + Phosphatidylglycerophosphate (12-methyltridecanoyl, iso-C14) | cytosol | 2.7.8.5 | SEEE0968_RS15105 | -
PGPPI14: isotetradecanoyl-Phosphatidylglycerophosphate phosphohydrolase | H2O + Phosphatidylglycerophosphate (12-methyltridecanoyl, iso-C14) => Phosphatidylglycerol (12-methyltridecanoyl, iso-C14) + phosphate | cytosol | 3.1.3.27 | SEEE0968_RS18550 or SEEE0968_RS13755 | -
PSSAI14: isotetradecanoyl-CDPdiacylglycerol-serine O-phosphatidyltransferase | CDP-1,2-diisotetradecanoylglycerol (12-methyl-tridecanoyl, iso-C14) + L-serine => CMP + H+ + Phosphatidylserine (12-methyl-tridecanoyl, iso-C14) | cytosol | 2.7.8.8 | SEEE0968_RS07480 | -
PSDI14: isotetradecanoyl-phosphatidylserine decarboxylase | H+ + Phosphatidylserine (12-methyl-tridecanoyl, iso-C14) => CO2 + Phosphatidylethanolamine (12-methyl-tridecanoyl, iso-C14) | cytosol | 4.1.1.65 | SEEE0968_RS21845 | -
G3PATI15: isopentadecanoyl-glycerol-3-phosphate O-acyltransferase | Glycerol 3-phosphate + H+ + fa3coa,Iso-C15:0 CoA Isopentadecanoyl-CoA => 1-isopentadecanoyl-sn-glycerol 3-phosphate (13-methyl-tetradecanoyl, iso-C15) + CoA | cytosol | 2.3.1.15 | SEEE0968_RS22415 or (SEEE0968_RS10955 and SEEE0968_RS04800) | -
ACOAAGPATI15: isopentadecanoyl-1-acylglycerol-3-phosphate O-acyltransferase | 1-isopentadecanoyl-sn-glycerol 3-phosphate (13-methyl-tetradecanoyl, iso-C15) + fa3coa,Iso-C15:0 CoA Isopentadecanoyl-CoA => CoA + H+ + 1,2-diisopentadecanoyl-sn-glycerol 3-phosphate (13-methyl-tetradecanoyl, iso-C15) | cytosol | 2.3.1.51 | SEEE0968_RS04970 | -
DASYNI15: isopentadecanoyl-phosphatidate cytidylyltransferase | CTP + H+ + 1,2-diisopentadecanoyl-sn-glycerol 3-phosphate (13-methyl-tetradecanoyl, iso-C15) => CDP-1,2-diisopentadecanoylglycerol (13-methyl-tetradecanoyl, iso-C15) + Diphosphate | cytosol | 2.7.7.41 | SEEE0968_RS19465 | -
PGSAI15: isopentadecanoyl-CDPdiacylglycerolsn-glycerol-3-phosphate 3-phosphatidyltransferase | CDP-1,2-diisopentadecanoylglycerol (13-methyl-tetradecanoyl, iso-C15) + Glycerol 3-phosphate => CMP + H+ + Phosphatidylglycerophosphate (13-methyltetradecanoyl, iso-C15) | cytosol | 2.7.8.5 | SEEE0968_RS15105 | -
PGPPI15: isopentadecanoyl-Phosphatidylglycerophosphate phosphohydrolase | H2O + Phosphatidylglycerophosphate (13-methyltetradecanoyl, iso-C15) => Phosphatidylglycerol (13-methyltetradecanoyl, iso-C15) + phosphate | cytosol | 3.1.3.27 | SEEE0968_RS18550 or SEEE0968_RS13755 | -
PSSAI15: isopentadecanoyl-CDPdiacylglycerol-serine O-phosphatidyltransferase | CDP-1,2-diisopentadecanoylglycerol (13-methyl-tetradecanoyl, iso-C15) + L-serine => CMP + H+ + Phosphatidylserine (13-methyl-tetradecanoyl, iso-C15) | cytosol | 2.7.8.8 | SEEE0968_RS07480 | -
PSDI15: isopentadecanoyl-phosphatidylserine decarboxylase | H+ + Phosphatidylserine (13-methyl-tetradecanoyl, iso-C15) => CO2 + Phosphatidylethanolamine (13-methyl-tetradecanoyl, iso-C15) | cytosol | 4.1.1.65 | SEEE0968_RS21845 | -
G3PATI16: isohexadecanoyl-glycerol-3-phosphate O-acyltransferase | Glycerol 3-phosphate + H+ + fa6coa,Iso-C16:0 CoA Isohexadecanoyl-CoA => 1-isohexadecanoyl-sn-glycerol 3-phosphate (14-methyl-pentadecanoyl, iso-C16) + CoA | cytosol | 2.3.1.15 | SEEE0968_RS22415 or (SEEE0968_RS04800 and SEEE0968_RS10955) | -
ACOAAGPATI16: isohexadecanoyl-1-acylglycerol-3-phosphate O-acyltransferase | 1-isohexadecanoyl-sn-glycerol 3-phosphate (14-methyl-pentadecanoyl, iso-C16) + fa6coa,Iso-C16:0 CoA Isohexadecanoyl-CoA => CoA + H+ + 1,2-diisohexadecanoyl-sn-glycerol 3-phosphate (14-methyl-pentadecanoyl, iso-C16) | cytosol | 2.3.1.51 | SEEE0968_RS04970 | -
DASYNI16: isohexadecanoyl-phosphatidate cytidylyltransferase | CTP + H+ + 1,2-diisohexadecanoyl-sn-glycerol 3-phosphate (14-methyl-pentadecanoyl, iso-C16) => CDP-1,2-diisohexadecanoylglycerol (14-methyl-pentadecanoyl, iso-C16) + Diphosphate | cytosol | 2.7.7.41 | SEEE0968_RS19465 | -
PGSAI16: isohexadecanoyl-CDPdiacylglycerolsn-glycerol-3-phosphate 3-phosphatidyltransferase | CDP-1,2-diisohexadecanoylglycerol (14-methyl-pentadecanoyl, iso-C16) + Glycerol 3-phosphate => CMP + H+ + Phosphatidylglycerophosphate (14-methylpentadecanoyl, iso-C16) | cytosol | 2.7.8.5 | SEEE0968_RS15105 | -
PGPPI16: isohexadecanoyl-Phosphatidylglycerophosphate phosphohydrolase | H2O + Phosphatidylglycerophosphate (14-methylpentadecanoyl, iso-C16) => Phosphatidylglycerol (14-methylpentadecanoyl, iso-C16) + phosphate | cytosol | 3.1.3.27 | SEEE0968_RS18550 or SEEE0968_RS13755 | -
PSSAI16: isohexadecanoyl-CDPdiacylglycerol-serine O-phosphatidyltransferase | CDP-1,2-diisohexadecanoylglycerol (14-methyl-pentadecanoyl, iso-C16) + L-serine => CMP + H+ + Phosphatidylserine (14-methyl-pentadecanoyl, iso-C16) | cytosol | 2.7.8.8 | SEEE0968_RS07480 | -
PSDI16: isohexadecanoyl-phosphatidylserine decarboxylase | H+ + Phosphatidylserine (14-methyl-pentadecanoyl, iso-C16) => CO2 + Phosphatidylethanolamine (14-methyl-pentadecanoyl, iso-C16) | cytosol | 4.1.1.65 | SEEE0968_RS21845 | -
G3PATI17: isoheptadecanoyl-glycerol-3-phosphate O-acyltransferase | Glycerol 3-phosphate + fa11coa, Iso-C17:0 CoA Isoheptadecanoyl-CoA => 1-isoheptadecanoyl-sn-glycerol 3-phosphate (15-methyl-hexadecanoyl, iso-C17) + CoA | cytosol | 2.3.1.15 | SEEE0968_RS22415 or (SEEE0968_RS10955 and SEEE0968_RS04800) | -
ACOAAGPATI17: isoheptadecanoyl-1-acylglycerol-3-phosphate O-acyltransferase | 1-isoheptadecanoyl-sn-glycerol 3-phosphate (15-methyl-hexadecanoyl, iso-C17) + fa11coa, Iso-C17:0 CoA Isoheptadecanoyl-CoA => CoA + 1,2-diisoheptadecanoyl-sn-glycerol 3-phosphate (15-methyl-hexadecanoyl, iso-C17) | cytosol | 2.3.1.51 | SEEE0968_RS04970 | -
DASYNI17: isoheptadecanoyl-phosphatidate cytidylyltransferase | CTP + H+ + 1,2-diisoheptadecanoyl-sn-glycerol 3-phosphate (15-methyl-hexadecanoyl, iso-C17) => CDP-1,2-diisoheptadecanoylglycerol (15-methyl-hexadecanoyl, iso-C17) + Diphosphate | cytosol | 2.7.7.41 | SEEE0968_RS19465 | -
PGSAI17: isoheptadecanoyl-CDPdiacylglycerolsn-glycerol-3-phosphate 3-phosphatidyltransferase | CDP-1,2-diisoheptadecanoylglycerol (15-methyl-hexadecanoyl, iso-C17) + Glycerol 3-phosphate => CMP + H+ + Phosphatidylglycerophosphate (15-methyl-hexadecanoyl, iso-C17) | cytosol | 2.7.8.5 | SEEE0968_RS15105 | -
PGPPI17: isoheptadecanoyl-Phosphatidylglycerophosphate phosphohydrolase | H2O + Phosphatidylglycerophosphate (15-methyl-hexadecanoyl, iso-C17) => Phosphatidylglycerol (15-methyl-hexadecanoyl, iso-C17) + phosphate | cytosol | 3.1.3.27 | SEEE0968_RS18550 or SEEE0968_RS13755 | -
PSSAI17: isoheptadecanoyl-CDPdiacylglycerol-serine O-phosphatidyltransferase | CDP-1,2-diisoheptadecanoylglycerol (15-methyl-hexadecanoyl, iso-C17) + L-serine => CMP + H+ + Phosphatidylserine (15-methyl-hexadecanoyl, iso-C17) | cytosol | 2.7.8.8 | SEEE0968_RS07480 | -
PSDI17: isoheptadecanoyl-phosphatidylserine decarboxylase | H+ + Phosphatidylserine (15-methyl-hexadecanoyl, iso-C17) => CO2 + Phosphatidylethanolamine (15-methyl-hexadecanoyl, iso-C17) | cytosol | 4.1.1.65 | SEEE0968_RS21845 | -
G3PD1: Glycerol-3-Phosphate Dehydrogenase (NAD) | Glycerol 3-phosphate + NAD+ <=> Dihydroxyacetone phosphate + H+ + NADH | cytosol | 1.1.1.94 | SEEE0968_RS02335 | -
G3PD2: glycerol-3-phosphate dehydrogenase (NADP) | Glycerol 3-phosphate + NADP+ => Dihydroxyacetone phosphate + H+ + NADPH | cytosol | 1.1.1.94 | SEEE0968_RS02335 | -
G3PD5: glycerol-3-phosphate dehydrogenase (ubiquinone-8) | Glycerol 3-phosphate + Ubiquinone-8 => Dihydroxyacetone phosphate + Ubiquinol-8 | cytosol | 1.1.99.5 | SEEE0968_RS03225 or (SEEE0968_RS09095 and SEEE0968_RS09090) | -
G3PD6: glycerol-3-phosphate dehydrogenase (menaquinone-8) | Glycerol 3-phosphate + Menaquinone 8 => Dihydroxyacetone phosphate + Menaquinol 8 | cytosol | 1.1.99.5 | SEEE0968_RS03225 or (SEEE0968_RS09090 and SEEE0968_RS09095) | -
G3PD7: glycerol-3-phosphate dehydrogenase (demethylmenaquinone-8) | 2-Demethylmenaquinone 8 + Glycerol 3-phosphate => 2-Demethylmenaquinol 8 + Dihydroxyacetone phosphate | cytosol | 1.1.99.5 | SEEE0968_RS03225 or (SEEE0968_RS09090 and SEEE0968_RS09095) | -
G3PD8i: glycerol 3 phosphate dehydrogenase FAD irreversible | FAD + Glycerol 3-phosphate => Dihydroxyacetone phosphate + FADH2 | cytosol | - | SEEE0968_RS09090 or SEEE0968_RS03225 or SEEE0968_RS09095 | -
PSSA140: Phosphatidylserine syntase (n-C14:0) | CDP-1,2-ditetradecanoylglycerol + L-serine => CMP + H+ + phosphatidylserine (ditetradecanoyl, n-C14:0) | cytosol | 2.7.8.8 | SEEE0968_RS07480 | -
PSD140: Phosphatidylserine decarboxylase (n-C14:0) | H+ + phosphatidylserine (ditetradecanoyl, n-C14:0) => CO2 + phosphatidylethanolamine (ditetradecanoyl, n-C14:0) | cytosol | 4.1.1.65 | SEEE0968_RS21845 | -
CHCOAL: 6-carboxyhexanoate-CoA ligase | ATP + CoA + Pimelate => AMP + Pimeloyl-CoA + Diphosphate | cytosol | 6.2.1.14 | - | -
DAGK120: diacylglycerol kinase (n-C12:0) | 1,2-Diacyl-sn-glycerol (didodecanoyl, n-C12:0) + ATP => ADP + H+ + 1,2-didodecanoyl-sn-glycerol 3-phosphate | cytosol | 2.7.1.107 | SEEE0968_RS22410 | -
DAGK140: diacylglycerol kinase (n-C14:0) | 1,2-Diacyl-sn-glycerol (ditetradecanoyl, n-C14:0) + ATP => ADP + H+ + 1,2-ditetradecanoyl-sn-glycerol 3-phosphate | cytosol | 2.7.1.107 | SEEE0968_RS22410 | -
DAGK141: diacylglycerol kinase (n-C14:1) | 1,2-Diacyl-sn-glycerol (ditetradec-7-enoyl, n-C14:1) + ATP => ADP + H+ + 1,2-ditetradec-7-enoyl-sn-glycerol 3-phosphate | cytosol | 2.7.1.107 | SEEE0968_RS22410 | -
DAGK160: diacylglycerol kinase (n-C16:0) | 1,2-Diacyl-sn-glycerol (dihexadecanoyl, n-C16:0) + ATP => ADP + H+ + 1,2-dihexadecanoyl-sn-glycerol 3-phosphate | cytosol | 2.7.1.107 | SEEE0968_RS22410 | -
DAGK161: diacylglycerol kinase (n-C16:1) | 1,2-Diacyl-sn-glycerol (dihexadec-9-enoyl, n-C16:1) + ATP => ADP + H+ + 1,2-dihexadec-9-enoyl-sn-glycerol 3-phosphate | cytosol | 2.7.1.107 | SEEE0968_RS22410 | -
DAGK180: diacylglycerol kinase (n-C18:0) | 1,2-Diacyl-sn-glycerol (dioctadecanoyl, n-C18:0) + ATP => ADP + H+ + 1,2-dioctadecanoyl-sn-glycerol 3-phosphate | cytosol | 2.7.1.107 | SEEE0968_RS22410 | -
DAGK181: diacylglycerol kinase (n-C18:1) | 1,2-Diacyl-sn-glycerol (dioctadec-11-enoyl, n-C18:1) + ATP => ADP + H+ + 1,2-dioctadec-11-enoyl-sn-glycerol 3-phosphate | cytosol | 2.7.1.107 | SEEE0968_RS22410 | -
GPDDA1: Glycerophosphodiester Phosphodiesterase (Glycerophosphocholine) | sn-Glycero-3-phosphocholine + H2O => Choline + Glycerol 3-phosphate + H+ | cytosol | 3.1.4.2, 3.1.4.46 | SEEE0968_RS03095 or SEEE0968_RS09105 | -
IAHDGK: anteisoheptadecanoyl-Diacylglycerol kinase | 1,2-Dianteisoheptadecanoyl-sn-glycerol + ATP => ADP + H+ + 1,2-dianteisoheptadecanoyl-sn-glycerol 3-phosphate (14-methyl-hexadecanoyl, anteiso-C17) | cytosol | 2.7.1.107 | SEEE0968_RS22410 | -
IAPDGK: anteisopentadecanoyl-Diacylglycerol kinase | 1,2-Dianteisopentadecanoyl-sn-glycerol + ATP => ADP + H+ + 1,2-dianteisopentadecanoyl-sn-glycerol 3-phosphate (12-methyl-tetradecanoyl, anteiso-C15) | cytosol | 2.7.1.107 | SEEE0968_RS22410 | -
IHDGK: isoheptadecanoyl-Diacylglycerol kinase | 1,2-Diisoheptadecanoyl-sn-glycerol + ATP => ADP + H+ + 1,2-diisoheptadecanoyl-sn-glycerol 3-phosphate (15-methyl-hexadecanoyl, iso-C17) | cytosol | 2.7.1.107 | SEEE0968_RS22410 | -
IHXDGK: isohexadecanoyl-Diacylglycerol kinase | 1,2-Diisohexadecanoyl-sn-glycerol + ATP => ADP + H+ + 1,2-diisohexadecanoyl-sn-glycerol 3-phosphate (14-methyl-pentadecanoyl, iso-C16) | cytosol | 2.7.1.107 | SEEE0968_RS22410 | -
IPDGK: isopentadecanoyl-Diacylglycerol kinase | 1,2-Diisopentadecanoyl-sn-glycerol + ATP => ADP + H+ + 1,2-diisopentadecanoyl-sn-glycerol 3-phosphate (13-methyl-tetradecanoyl, iso-C15) | cytosol | 2.7.1.107 | SEEE0968_RS22410 | -
ITDGK: isotetradecanoyl-Diacylglycerol kinase | 1,2-Diisotetradecanoyl-sn-glycerol + ATP => ADP + H+ + 1,2-diisotetradecanoyl-sn-glycerol 3-phosphate (12-methyl-tridecanoyl, iso-C14) | cytosol | 2.7.1.107 | SEEE0968_RS22410 | -
LPLIPAL1E120: Lysophospholipase L1 (2-acylglycerophosphoethanolamine, n-C12:0) | 1-Acyl-sn-glycero-3-phosphoethanolamine (n-C12:0) + H2O => laurate + sn-Glycero-3-phosphoethanolamine + H+ | cytosol | 3.1.1.5 | SEEE0968_RS01110 | -
GPDDA2: Glycerophosphodiester phosphodiesterase (Glycerophosphoethanolamine) | sn-Glycero-3-phosphoethanolamine + H2O => Ethanolamine + Glycerol 3-phosphate + H+ | cytosol | 3.1.4.46 | SEEE0968_RS03095 or SEEE0968_RS09105 | -
LPLIPAL1E140: Lysophospholipase L1 (2-acylglycerophosphoethanolamine, n-C14:0) | 1-Acyl-sn-glycero-3-phosphoethanolamine (n-C14:0) + H2O => sn-Glycero-3-phosphoethanolamine + H+ + tetradecanoate (n-C14:0) | cytosol | 3.1.1.5 | SEEE0968_RS01110 | -
LPLIPAL1E141: Lysophospholipase L1 (2-acylglycerophosphoethanolamine, n-C14:1) | 1-Acyl-sn-glycero-3-phosphoethanolamine (n-C14:1) + H2O => sn-Glycero-3-phosphoethanolamine + H+ + tetradecenoate (n-C14:1) | cytosol | 3.1.1.5 | SEEE0968_RS01110 | -
LPLIPAL1E160: Lysophospholipase L1 (2-acylglycerophosphoethanolamine, n-C16:0) | 1-Acyl-sn-glycero-3-phosphoethanolamine (n-C16:0) + H2O => sn-Glycero-3-phosphoethanolamine + H+ + Hexadecanoate (n-C16:0) | cytosol | 3.1.1.5 | SEEE0968_RS01110 | -
LPLIPAL1E161: Lysophospholipase L1 (2-acylglycerophosphoethanolamine, n-C16:1) | 1-Acyl-sn-glycero-3-phosphoethanolamine (n-C16:1) + H2O => sn-Glycero-3-phosphoethanolamine + H+ + Hexadecenoate (n-C16:1) | cytosol | 3.1.1.5 | SEEE0968_RS01110 | -
LPLIPAL1E180: Lysophospholipase L1 (2-acylglycerophosphoethanolamine, n-C18:0) | 1-Acyl-sn-glycero-3-phosphoethanolamine (n-C18:0) + H2O => sn-Glycero-3-phosphoethanolamine + H+ + octadecanoate (n-C18:0) | cytosol | 3.1.1.5 | SEEE0968_RS01110 | -
LPLIPAL1E181: Lysophospholipase L1 (2-acylglycerophosphoethanolamine, n-C18:1) | 1-Acyl-sn-glycero-3-phosphoethanolamine (n-C18:1) + H2O => sn-Glycero-3-phosphoethanolamine + H+ + octadecenoate (n-C18:1) | cytosol | 3.1.1.5 | SEEE0968_RS01110 | -
LPLIPAL1G120: Lysophospholipase L1 (2-acylglycerophosphoglycerol, n-C12:0) | 1-Acyl-sn-glycero-3-phosphoglycerol (n-C12:0) + H2O => laurate + Glycerophosphoglycerol + H+ | cytosol | 3.1.1.5 | SEEE0968_RS01110 | -
GPDDA4: Glycerophosphodiester phosphodiesterase (Glycerophosphoglycerol) | Glycerophosphoglycerol + H2O => Glycerol 3-phosphate + Glycerol + H+ | cytosol | 3.1.4.46 | SEEE0968_RS03095 or SEEE0968_RS09105 | -
LPLIPAL1G140: Lysophospholipase L1 (2-acylglycerophosphoglycerol, n-C14:0) | 1-Acyl-sn-glycero-3-phosphoglycerol (n-C14:0) + H2O => Glycerophosphoglycerol + H+ + tetradecanoate (n-C14:0) | cytosol | 3.1.1.5 | SEEE0968_RS01110 | -
LPLIPAL1G141: Lysophospholipase L1 (2-acylglycerophosphoglycerol, n-C14:1) | 1-Acyl-sn-glycero-3-phosphoglycerol (n-C14:1) + H2O => Glycerophosphoglycerol + H+ + tetradecenoate (n-C14:1) | cytosol | 3.1.1.5 | SEEE0968_RS01110 | -
LPLIPAL1G160: Lysophospholipase L1 (2-acylglycerophosphoglycerol, n-C16:0) | 1-Acyl-sn-glycero-3-phosphoglycerol (n-C16:0) + H2O => Glycerophosphoglycerol + H+ + Hexadecanoate (n-C16:0) | cytosol | 3.1.1.5 | SEEE0968_RS01110 | -
LPLIPAL1G161: Lysophospholipase L1 (2-acylglycerophosphoglycerol, n-C16:1) | 1-Acyl-sn-glycero-3-phosphoglycerol (n-C16:1) + H2O => Glycerophosphoglycerol + H+ + Hexadecenoate (n-C16:1) | cytosol | 3.1.1.5 | SEEE0968_RS01110 | -
LPLIPAL1G180: Lysophospholipase L1 (2-acylglycerophosphoglycerol, n-C18:0) | 1-Acyl-sn-glycero-3-phosphoglycerol (n-C18:0) + H2O => Glycerophosphoglycerol + H+ + octadecanoate (n-C18:0) | cytosol | 3.1.1.5 | SEEE0968_RS01110 | -
LPLIPAL1G181: Lysophospholipase L1 (2-acylglycerophosphoglycerol, n-C18:1) | 1-Acyl-sn-glycero-3-phosphoglycerol (n-C18:1) + H2O => Glycerophosphoglycerol + H+ + octadecenoate (n-C18:1) | cytosol | 3.1.1.5 | SEEE0968_RS01110 | -
LPLIPAL2A120: Lysophospholipase L2 (2-acylglycerophosphotidate, n-C12:0) | 2-dodecanoyl-sn-glycerol 3-phosphate + H2O => laurate + Glycerol 3-phosphate + 2 H+ | cytosol | 3.1.1.5 | SEEE0968_RS01110 | -
LPLIPAL2A140: Lysophospholipase L2 (2-acylglycerophosphotidate, n-C14:0) | 2-tetradecanoyl-sn-glycerol 3-phosphate + H2O => Glycerol 3-phosphate + 2 H+ + tetradecanoate (n-C14:0) | cytosol | 3.1.1.5 | SEEE0968_RS01110 | -
LPLIPAL2A141: Lysophospholipase L2 (2-acylglycerophosphotidate, n-C14:1) | 2-tetradec-7-enoyl-sn-glycerol 3-phosphate + H2O => Glycerol 3-phosphate + 2 H+ + tetradecenoate (n-C14:1) | cytosol | 3.1.1.5 | SEEE0968_RS01110 | -
LPLIPAL2A160: Lysophospholipase L2 (2-acylglycerophosphotidate, n-C16:0) | 2-hexadecanoyl-sn-glycerol 3-phosphate + H2O => Glycerol 3-phosphate + 2 H+ + Hexadecanoate (n-C16:0) | cytosol | 3.1.1.5 | SEEE0968_RS01110 | -
LPLIPAL2A161: Lysophospholipase L2 (2-acylglycerophosphotidate, n-C16:1) | 2-hexadec-9-enoyl-sn-glycerol 3-phosphate + H2O => Glycerol 3-phosphate + 2 H+ + Hexadecenoate (n-C16:1) | cytosol | 3.1.1.5 | SEEE0968_RS01110 | -
LPLIPAL2A180: Lysophospholipase L2 (2-acylglycerophosphotidate, n-C18:0) | 2-octadecanoyl-sn-glycerol 3-phosphate + H2O => Glycerol 3-phosphate + 2 H+ + octadecanoate (n-C18:0) | cytosol | 3.1.1.5 | SEEE0968_RS01110 | -
LPLIPAL2A181: Lysophospholipase L2 (2-acylglycerophosphotidate, n-C18:1) | 2-octadec-11-enoyl-sn-glycerol 3-phosphate + H2O => Glycerol 3-phosphate + 2 H+ + octadecenoate (n-C18:1) | cytosol | 3.1.1.5 | SEEE0968_RS01110 | -
LPLIPAL2E120: Lysophospholipase L2 (2-acylglycerophosphoethanolamine, n-C12:0) | 2-Acyl-sn-glycero-3-phosphoethanolamine (n-C12:0) + H2O => laurate + sn-Glycero-3-phosphoethanolamine + H+ | cytosol | 3.1.1.5 | SEEE0968_RS01110 | -
LPLIPAL2E140: Lysophospholipase L2 (2-acylglycerophosphoethanolamine, n-C14:0) | 2-Acyl-sn-glycero-3-phosphoethanolamine (n-C14:0) + H2O => sn-Glycero-3-phosphoethanolamine + H+ + tetradecanoate (n-C14:0) | cytosol | 3.1.1.5 | SEEE0968_RS01110 | -
LPLIPAL2E141: Lysophospholipase L2 (2-acylglycerophosphoethanolamine, n-C14:1) | 2-Acyl-sn-glycero-3-phosphoethanolamine (n-C14:1) + H2O => sn-Glycero-3-phosphoethanolamine + H+ + tetradecenoate (n-C14:1) | cytosol | 3.1.1.5 | SEEE0968_RS01110 | -
LPLIPAL2E160: Lysophospholipase L2 (2-acylglycerophosphoethanolamine, n-C16:0) | 2-Acyl-sn-glycero-3-phosphoethanolamine (n-C16:0) + H2O => sn-Glycero-3-phosphoethanolamine + H+ + Hexadecanoate (n-C16:0) | cytosol | 3.1.1.5 | SEEE0968_RS01110 | -
LPLIPAL2E161: Lysophospholipase L2 (2-acylglycerophosphoethanolamine, n-C16:1) | 2-Acyl-sn-glycero-3-phosphoethanolamine (n-C16:1) + H2O => sn-Glycero-3-phosphoethanolamine + H+ + Hexadecenoate (n-C16:1) | cytosol | 3.1.1.5 | SEEE0968_RS01110 | -
LPLIPAL2E180: Lysophospholipase L2 (2-acylglycerophosphoethanolamine, n-C18:0) | 2-Acyl-sn-glycero-3-phosphoethanolamine (n-C18:0) + H2O => sn-Glycero-3-phosphoethanolamine + H+ + octadecanoate (n-C18:0) | cytosol | 3.1.1.5 | SEEE0968_RS01110 | -
LPLIPAL2E181: Lysophospholipase L2 (2-acylglycerophosphoethanolamine, n-C18:1) | 2-Acyl-sn-glycero-3-phosphoethanolamine (n-C18:1) + H2O => sn-Glycero-3-phosphoethanolamine + H+ + octadecenoate (n-C18:1) | cytosol | 3.1.1.5 | SEEE0968_RS01110 | -
LPLIPAL2G120: Lysophospholipase L2 (2-acylglycerophosphoglycerol, n-C12:0) | 2-Acyl-sn-glycero-3-phosphoglycerol (n-C12:0) + H2O => laurate + Glycerophosphoglycerol + H+ | cytosol | 3.1.1.5 | SEEE0968_RS01110 | -
LPLIPAL2G140: Lysophospholipase L2 (2-acylglycerophosphoglycerol, n-C14:0) | 2-Acyl-sn-glycero-3-phosphoglycerol (n-C14:0) + H2O => Glycerophosphoglycerol + H+ + tetradecanoate (n-C14:0) | cytosol | 3.1.1.5 | SEEE0968_RS01110 | -
LPLIPAL2G141: Lysophospholipase L2 (2-acylglycerophosphoglycerol, n-C14:1) | 2-Acyl-sn-glycero-3-phosphoglycerol (n-C14:1) + H2O => Glycerophosphoglycerol + H+ + tetradecenoate (n-C14:1) | cytosol | 3.1.1.5 | SEEE0968_RS01110 | -
LPLIPAL2G160: Lysophospholipase L2 (2-acylglycerophosphoglycerol, n-C16:0) | 2-Acyl-sn-glycero-3-phosphoglycerol (n-C16:0) + H2O => Glycerophosphoglycerol + H+ + Hexadecanoate (n-C16:0) | cytosol | 3.1.1.5 | SEEE0968_RS01110 | -
LPLIPAL2G161: Lysophospholipase L2 (2-acylglycerophosphoglycerol, n-C16:1) | 2-Acyl-sn-glycero-3-phosphoglycerol (n-C16:1) + H2O => Glycerophosphoglycerol + H+ + Hexadecenoate (n-C16:1) | cytosol | 3.1.1.5 | SEEE0968_RS01110 | -
LPLIPAL2G180: Lysophospholipase L2 (2-acylglycerophosphoglycerol, n-C18:0) | 2-Acyl-sn-glycero-3-phosphoglycerol (n-C18:0) + H2O => Glycerophosphoglycerol + H+ + octadecanoate (n-C18:0) | cytosol | 3.1.1.5 | SEEE0968_RS01110 | -
LPLIPAL2G181: Lysophospholipase L2 (2-acylglycerophosphoglycerol, n-C18:1) | 2-Acyl-sn-glycero-3-phosphoglycerol (n-C18:1) + H2O => Glycerophosphoglycerol + H+ + octadecenoate (n-C18:1) | cytosol | 3.1.1.5 | SEEE0968_RS01110 | -